# Ribosome - Yersinia pestis Harbin35
KEGG pathway ypj03010
Organism: Yersinia pestis Harbin35 (Prokaryotes > Bacteria > Enterobacteria > Yersinia)
Genes are placed on KEGG's reference pathway by orthology. The organism may not use every step.
Class: Genetic Information Processing > Translation

[Genes]
  CH55_1848: 16S ribosomal RNA [K01977]
  CH55_2449: 16S ribosomal RNA [K01977]
  CH55_2824: 16S ribosomal RNA [K01977]
  CH55_3098: 16S ribosomal RNA [K01977]
  CH55_3257: 16S ribosomal RNA [K01977]
  CH55_3300: 16S ribosomal RNA [K01977]
  CH55_3826: 16S ribosomal RNA [K01977]
  CH55_1845: 23S ribosomal RNA [K01980]
  CH55_2447: 23S ribosomal RNA [K01980]
  CH55_2826: 23S ribosomal RNA [K01980]
  CH55_3100: 23S ribosomal RNA [K01980]
  CH55_3259: 23S ribosomal RNA [K01980]
  CH55_3302: 23S ribosomal RNA [K01980]
  CH55_3828: 23S ribosomal RNA [K01980]
  CH55_1844: 5S ribosomal RNA [K01985]
  CH55_2446: 5S ribosomal RNA [K01985]
  CH55_2828: 5S ribosomal RNA [K01985]
  CH55_2830: 5S ribosomal RNA [K01985]
  CH55_3101: 5S ribosomal RNA [K01985]
  CH55_3260: 5S ribosomal RNA [K01985]
  CH55_3303: 5S ribosomal RNA [K01985]
  CH55_3829: 5S ribosomal RNA [K01985]
  rpsA (CH55_1151): ribosomal protein S1 [K02945]
  rpsB (CH55_3794): ribosomal protein S2 [K02967]
  rpsC (CH55_2954): ribosomal protein S3 [K02982]
  rpsD (CH55_2972): ribosomal protein S4 [K02986]
  rpsE (CH55_2965): ribosomal protein S5 [K02988]
  rpsF (CH55_3375): ribosomal protein S6 [K02990]
  rpsG (CH55_2941): ribosomal protein S7 [K02992]
  rpsH (CH55_2962): 30S ribosomal protein S8 [K02994]
  rpsI (CH55_2473): 30S ribosomal protein S9 [K02996]
  rpsJ (CH55_2947): ribosomal protein S10 [K02946]
  rpsK (CH55_2971): 30S ribosomal protein S11 [K02948]
  rpsL (CH55_2940): ribosomal protein S12 [K02950]
  rpsM (CH55_2970): 30S ribosomal protein S13 [K02952]
  CH55_2961: ribosomal S14p/S29e family protein [K02954]
  rpsO (CH55_3327): ribosomal protein S15 [K02956]
  rpsP (CH55_1871): ribosomal protein S16 [K02959]
  rpsQ (CH55_2957): 30S ribosomal protein S17 [K02961]
  rpsR (CH55_3374): ribosomal protein S18 [K02963]
  rpsS (CH55_2952): ribosomal protein S19 [K02965]
  rpsT (CH55_2334): ribosomal protein S20 [K02968]
  rpsU (CH55_2168): ribosomal protein S21 [K02970]
  rplA (CH55_3276): ribosomal protein L1 [K02863]
  rplB (CH55_2951): ribosomal protein L2 [K02886]
  rplC (CH55_2948): 50S ribosomal protein L3 [K02906]
  rplD (CH55_2949): 50S ribosomal protein L4 [K02926]
  rplE (CH55_2960): 50S ribosomal protein L5 [K02931]
  rplF (CH55_2963): ribosomal protein L6 [K02933]
  rplI (CH55_3373): ribosomal protein L9 [K02939]
  rplJ (CH55_3277): 50S ribosomal protein L10 [K02864]
  rplK (CH55_3275): ribosomal protein L11 [K02867]
  rplL (CH55_3278): ribosomal protein L7/L12 [K02935]
  rplM (CH55_2474): ribosomal protein L13 [K02871]
  rplN (CH55_2958): ribosomal protein L14 [K02874]
  rplO (CH55_2967): ribosomal protein L15 [K02876]
  rplP (CH55_2955): ribosomal protein L16 [K02878]
  rplQ (CH55_2974): ribosomal protein L17 [K02879]
  rplR (CH55_2964): ribosomal protein L18 [K02881]
  rplS (CH55_1868): ribosomal protein L19 [K02884]
  rplT (CH55_506): ribosomal protein L20 [K02887]
  rplU (CH55_3348): ribosomal protein L21 [K02888]
  rplV (CH55_2953): ribosomal protein L22 [K02890]
  rplW (CH55_2950): 50S ribosomal protein L23 [K02892]
  rplX (CH55_2959): ribosomal protein L24 [K02895]
  rplY (CH55_1281): 50S ribosomal protein L25 [K02897]
  rpmA (CH55_3347): ribosomal protein L27 [K02899]
  rpmB (CH55_3011): ribosomal protein L28 [K02902]
  rpmC (CH55_2956): ribosomal protein L29 [K02904]
  rpmD (CH55_2966): ribosomal protein L30 [K02907]
  rpmE (CH55_1712): ribosomal protein L31 [K02909]
  rpmE (CH55_3067): ribosomal protein L31 [K02909]
  rpmF (CH55_170): ribosomal protein L32 [K02911]
  rpmG (CH55_3012): ribosomal protein L33 [K02913]
  rpmH (CH55_2781): ribosomal protein L34 [K02914]
  rpmI (CH55_507): ribosomal protein L35 [K02916]
  rpmJ (CH55_1713): ribosomal protein L36 [K02919]
  rpmJ (CH55_2969): ribosomal protein L36 [K02919]
